One subsystem of 2774_or_mb1_mdr_rdr_dp_mb2_lib_bz_fix (JorgeAEP/JorgeEspejel_MasterThesis), a genome-scale metabolic model of an organism or community that the file does not name: 4 reactions and 6 genes.
The model file names no subsystems; reactions are grouped by the subsystem or pathway that their identifiers have in BiGG, VMH, KEGG or MetaCyc, so a group may be only a fragment of its pathway.

1. Glutaminase, EC 1.4.1.13, 1.4.7.1, 3.5.1.2, 3.5.1.38, 4.3.3.6, 6.3.4.2, 6.3.5.2, 6.3.5.4, 6.3.5.5
   L-Glutamine + H2O -> L-Glutamate + Ammonium  (cytosol)
   Genes: LFDGHD_01665 or LFDGHD_02955

2. Glutaminase, EC 1.4.1.13, 1.4.7.1, 3.5.1.2, 3.5.1.38, 4.3.3.6, 6.3.4.2, 6.3.5.2, 6.3.5.4, 6.3.5.5
   L-Glutamine + H2O -> L-Glutamate + Ammonium  (periplasm)
   Genes: LFDGHD_01920

3. Glutamate synthase  NADH2, EC 1.4.1.14
   2-Oxoglutarate + L-Glutamine + H+ + NADH -> 2 L-Glutamate + NAD+  (cytosol)
   Genes: LFDGHD_03083 or LFDGHD_03190

4. Glutamate synthase (NADPH), EC 1.4.1.13
   2-Oxoglutarate + L-Glutamine + H+ + NADPH -> 2 L-Glutamate + NADP+  (cytosol)
   Genes: LFDGHD_03083 or LFDGHD_03190 or (LFDGHD_03189 and LFDGHD_03190)

Subsystem: Glutamate metabolism